Sphingomonas_sp__Leaf17_SEED_model (roschlec/phdproject): Reactions with no subsystem (part 2 of 3)
Organism: Sphingomonas sp. Leaf17
366 reactions and 286 genes.

- NADH + H+ + 12-methyl-trans-tetra-dec-2-enoyl-ACP -> NAD + 12-methyl-tetra-decanoyl-ACP in the cytosol_0. 12-methyl-trans-tetra-dec-2-enoyl-ACP:NAD+ oxidoreductase (A-specific) (EC 1.3.1.0), encoded by fig|1735683.4.peg.1812.
- Malonyl-acyl-carrierprotein- + 12-methyl-tetra-decanoyl-ACP -> CO2 + ACP + 14-methyl-3-oxo-hexa-decanoyl-ACP in the cytosol_0. 12-methyl-tetra-decanoyl-ACP:malonyl-[acyl-carrier-protein] C-acyltransferase (decarboxylating) (EC 2.3.1.0), encoded by fig|1735683.4.peg.2141 and fig|1735683.4.peg.1155.
- NADPH + H+ + 14-methyl-3-oxo-hexa-decanoyl-ACP <-> NADP + 14-methyl-3-hydroxy-hexa-decanoyl-ACP in the cytosol_0. 14-methyl-3-oxo-hexa-decanoyl-ACP:NADP+ oxidoreductase (EC 1.1.1.0), encoded by fig|1735683.4.peg.555 or fig|1735683.4.peg.1153 or fig|1735683.4.peg.2615 or fig|1735683.4.peg.328 or fig|1735683.4.peg.689 or fig|1735683.4.peg.2593.
- 14-methyl-3-hydroxy-hexa-decanoyl-ACP -> 14-methyl-trans-hexa-dec-2-enoyl-ACP + H2O in the cytosol_0. 14-methyl-3-hydroxy-hexa-decanoyl-ACP hydro-lyase (EC 4.2.1.0), encoded by unknown gene.
- NADH + H+ + 14-methyl-trans-hexa-dec-2-enoyl-ACP -> NAD + 14-methyl-hexa-decanoyl-ACP in the cytosol_0. 14-methyl-trans-hexa-dec-2-enoyl-ACP:NAD+ oxidoreductase (A-specific) (EC 1.3.1.0), encoded by fig|1735683.4.peg.1812.
- Malonyl-acyl-carrierprotein- + 4-methyl-pentanoyl-ACP -> CO2 + ACP + 6-methyl-3-oxo-heptanoyl-ACP in the cytosol_0. 4-methyl-pentanoyl-ACP:malonyl-[acyl-carrier-protein] C-acyltransferase (decarboxylating) (EC 2.3.1.0), encoded by fig|1735683.4.peg.2141 and fig|1735683.4.peg.1155.
- NADPH + H+ + 6-methyl-3-oxo-heptanoyl-ACP <-> NADP + 6-methyl-3-hydroxy-heptanoyl-ACP in the cytosol_0. 6-methyl-3-oxo-heptanoyl-ACP:NADP+ oxidoreductase (EC 1.1.1.0), encoded by fig|1735683.4.peg.689 or fig|1735683.4.peg.2593 or fig|1735683.4.peg.328 or fig|1735683.4.peg.1153 or fig|1735683.4.peg.2615 or fig|1735683.4.peg.555.
- Malonyl-acyl-carrierprotein- + 6-methyl-heptanoyl-ACP -> CO2 + ACP + 8-methyl-3-oxo-nonanoyl-ACP in the cytosol_0. 6-methyl-heptanoyl-ACP:malonyl-[acyl-carrier-protein] C-acyltransferase (decarboxylating) (EC 2.3.1.0), encoded by fig|1735683.4.peg.2141 and fig|1735683.4.peg.1155.
- NADPH + H+ + 8-methyl-3-oxo-nonanoyl-ACP <-> NADP + 8-methyl-3-hydroxy-nonanoyl-ACP in the cytosol_0. 8-methyl-3-oxo-nonanoyl-ACP:NADP+ oxidoreductase (EC 1.1.1.0), encoded by fig|1735683.4.peg.328 or fig|1735683.4.peg.2593 or fig|1735683.4.peg.689 or fig|1735683.4.peg.555 or fig|1735683.4.peg.1153 or fig|1735683.4.peg.2615.
- Malonyl-acyl-carrierprotein- + 12-methyl-tridecanoyl-ACP -> CO2 + ACP + 14-methyl-3-oxo-pentadecanoyl-ACP in the cytosol_0. 12-methyl-tridecanoyl-ACP:malonyl-[acyl-carrier-protein] C-acyltransferase (decarboxylating) (EC 2.3.1.0), encoded by fig|1735683.4.peg.2141 and fig|1735683.4.peg.1155.
- NADPH + H+ + 14-methyl-3-oxo-pentadecanoyl-ACP <-> NADP + 14-methyl-3-hydroxy-pentadecanoyl-ACP in the cytosol_0. 14-methyl-3-oxo-pentadecanoyl-ACP:NADP+ oxidoreductase (EC 1.1.1.0), encoded by fig|1735683.4.peg.2593 or fig|1735683.4.peg.689 or fig|1735683.4.peg.328 or fig|1735683.4.peg.555 or fig|1735683.4.peg.1153 or fig|1735683.4.peg.2615.
- Malonyl-acyl-carrierprotein- + 5-methyl-hexanoyl-ACP -> CO2 + ACP + 7-methyl-3-oxo-octanoyl-ACP in the cytosol_0. 5-methyl-hexanoyl-ACP:malonyl-[acyl-carrier-protein] C-acyltransferase (decarboxylating) (EC 2.3.1.0), encoded by fig|1735683.4.peg.2141 and fig|1735683.4.peg.1155.
- NADPH + H+ + 7-methyl-3-oxo-octanoyl-ACP <-> NADP + 7-methyl-3-hydroxy-octanoyl-ACP in the cytosol_0. 7-methyl-3-oxo-octanoyl-ACP:NADP+ oxidoreductase (EC 1.1.1.0), encoded by fig|1735683.4.peg.555 or fig|1735683.4.peg.1153 or fig|1735683.4.peg.2615 or fig|1735683.4.peg.328 or fig|1735683.4.peg.689 or fig|1735683.4.peg.2593.
- 7-methyl-3-hydroxy-octanoyl-ACP -> 7-methyl-trans-oct-2-enoyl-ACP + H2O in the cytosol_0. 7-methyl-3-hydroxy-octanoyl-ACP hydro-lyase (EC 4.2.1.0), encoded by unknown gene.
- NADH + H+ + 7-methyl-trans-oct-2-enoyl-ACP -> NAD + 7-methyl-octanoyl-ACP in the cytosol_0. 7-methyl-trans-oct-2-enoyl-ACP:NAD+ oxidoreductase (A-specific) (EC 1.3.1.0), encoded by fig|1735683.4.peg.1812.
- Malonyl-acyl-carrierprotein- + 4-methyl-hexanoyl-ACP -> CO2 + ACP + 6-methyl-3-oxo-octanoyl-ACP in the cytosol_0. 4-methyl-hexanoyl-ACP:malonyl-[acyl-carrier-protein] C-acyltransferase (decarboxylating) (EC 2.3.1.0), encoded by fig|1735683.4.peg.1155 and fig|1735683.4.peg.2141.
- NADPH + H+ + 6-methyl-3-oxo-octanoyl-ACP <-> NADP + 6-methyl-3-hydroxy-octanoyl-ACP in the cytosol_0. 6-methyl-3-oxo-octanoyl-ACP:NADP+ oxidoreductase (EC 1.1.1.0), encoded by fig|1735683.4.peg.555 or fig|1735683.4.peg.2615 or fig|1735683.4.peg.1153 or fig|1735683.4.peg.689 or fig|1735683.4.peg.2593 or fig|1735683.4.peg.328.
- 6-methyl-3-hydroxy-octanoyl-ACP -> H2O + 6-methyl-trans-oct-2-enoyl-ACP in the cytosol_0. 6-methyl-3-hydroxy-octanoyl-ACP hydro-lyase (EC 4.2.1.0), encoded by unknown gene.
- NADH + H+ + 6-methyl-trans-oct-2-enoyl-ACP -> NAD + 6-methyl-octanoyl-ACP in the cytosol_0. 6-methyl-trans-oct-2-enoyl-ACP:NAD+ oxidoreductase (A-specific) (EC 1.3.1.0), encoded by fig|1735683.4.peg.1812.
- hexadecanoyl-acp + Malonyl-acyl-carrierprotein- -> CO2 + ACP + 3-Oxooctodecanoyl-ACP in the cytosol_0. 3-Oxooctodecanoyl-ACP:malonyl-[acyl-carrier-protein] C-acyltransferase (decarboxylating) (EC 2.3.1.0), encoded by fig|1735683.4.peg.2141 and fig|1735683.4.peg.1155.
- NADPH + H+ + 3-Oxooctodecanoyl-ACP <-> NADP + 3-Hydroxyoctodecanoyl-ACP in the cytosol_0. 3-Hydroxyoctodecanoyl-ACP:NADP+ oxidoreductase (EC 1.1.1.0), encoded by fig|1735683.4.peg.328 or fig|1735683.4.peg.689 or fig|1735683.4.peg.2593 or fig|1735683.4.peg.555 or fig|1735683.4.peg.1153 or fig|1735683.4.peg.2615.
- Malonyl-acyl-carrierprotein- + 8-methyl-nonanoyl-ACP -> CO2 + ACP + 10-methyl-3-oxo-undecanoyl-ACP in the cytosol_0. 8-methyl-nonanoyl-ACP:malonyl-[acyl-carrier-protein] C-acyltransferase (decarboxylating) (EC 2.3.1.0), encoded by fig|1735683.4.peg.1155 and fig|1735683.4.peg.2141.
- NADPH + H+ + 10-methyl-3-oxo-undecanoyl-ACP <-> NADP + 10-methyl-3-hydroxy-undecanoyl-ACP in the cytosol_0. 10-methyl-3-oxo-undecanoyl-ACP:NADP+ oxidoreductase (EC 1.1.1.0), encoded by fig|1735683.4.peg.328 or fig|1735683.4.peg.689 or fig|1735683.4.peg.2593 or fig|1735683.4.peg.555 or fig|1735683.4.peg.1153 or fig|1735683.4.peg.2615.
- Malonyl-acyl-carrierprotein- + 10-methyl-undecanoyl-ACP -> CO2 + ACP + 12-methyl-3-oxo-tridecanoyl-ACP in the cytosol_0. 10-methyl-undecanoyl-ACP:malonyl-[acyl-carrier-protein] C-acyltransferase (decarboxylating) (EC 2.3.1.0), encoded by fig|1735683.4.peg.2141 and fig|1735683.4.peg.1155.
- NADPH + H+ + 12-methyl-3-oxo-tridecanoyl-ACP <-> NADP + 12-methyl-3-hydroxy-tridecanoyl-ACP in the cytosol_0. 12-methyl-3-oxo-tridecanoyl-ACP:NADP+ oxidoreductase (EC 1.1.1.0), encoded by fig|1735683.4.peg.555 or fig|1735683.4.peg.1153 or fig|1735683.4.peg.2615 or fig|1735683.4.peg.328 or fig|1735683.4.peg.689 or fig|1735683.4.peg.2593.
- NADPH + H+ + 5-methyl-3-oxo-hexanoyl-ACP <-> NADP + 5-methyl-3-hydroxy-hexanoyl-ACP in the cytosol_0. 5-methyl-3-oxo-hexanoyl-ACP:NADP+ oxidoreductase (EC 1.1.1.0), encoded by fig|1735683.4.peg.2615 or fig|1735683.4.peg.1153 or fig|1735683.4.peg.555 or fig|1735683.4.peg.689 or fig|1735683.4.peg.2593 or fig|1735683.4.peg.328.
- 5-methyl-3-hydroxy-hexanoyl-ACP -> 5-methyl-trans-hex-2-enoyl-ACP + H2O in the cytosol_0. 5-methyl-3-hydroxy-hexanoyl-ACP hydro-lyase (EC 4.2.1.0), encoded by unknown gene.
- NADH + H+ + 5-methyl-trans-hex-2-enoyl-ACP -> NAD + 5-methyl-hexanoyl-ACP in the cytosol_0. 5-methyl-trans-hex-2-enoyl-ACP:NAD+ oxidoreductase (A-specific) (EC 1.3.1.0), encoded by fig|1735683.4.peg.1812.
- NADPH + H+ + 4-methyl-3-oxo-pentanoyl-ACP <-> NADP + 4-methyl-3-hydroxy-pentanoyl-ACP in the cytosol_0. 4-methyl-3-oxo-pentanoyl-ACP:NADP+ oxidoreductase (EC 1.1.1.0), encoded by fig|1735683.4.peg.689 or fig|1735683.4.peg.2593 or fig|1735683.4.peg.328 or fig|1735683.4.peg.1153 or fig|1735683.4.peg.2615 or fig|1735683.4.peg.555.
- NADPH + H+ + 4-methyl-3-oxo-hexanoyl-ACP <-> NADP + 4-methyl-3-hydroxy-hexanoyl-ACP in the cytosol_0. 4-methyl-3-oxo-hexanoyl-ACP:NADP+ oxidoreductase (EC 1.1.1.0), encoded by fig|1735683.4.peg.2593 or fig|1735683.4.peg.689 or fig|1735683.4.peg.328 or fig|1735683.4.peg.555 or fig|1735683.4.peg.2615 or fig|1735683.4.peg.1153.
- 4-methyl-3-hydroxy-hexanoyl-ACP -> H2O + 4-methyl-trans-hex-2-enoyl-ACP in the cytosol_0. 4-methyl-3-hydroxy-hexanoyl-ACP hydro-lyase (EC 4.2.1.0), encoded by unknown gene.
- NADH + H+ + 4-methyl-trans-hex-2-enoyl-ACP -> NAD + 4-methyl-hexanoyl-ACP in the cytosol_0. 4-methyl-trans-hex-2-enoyl-ACP:NAD+ oxidoreductase (A-specific) (EC 1.3.1.0), encoded by fig|1735683.4.peg.1812.
- CTP + 1,2-ditetradecanoyl-sn-glycerol 3-phosphate <-> PPi + H+ + CDP-1,2-ditetradecanoylglycerol in the cytosol_0. CDP-diacylglycerol synthetase (n-C14:0) (EC 2.7.7.41), encoded by fig|1735683.4.peg.1204.
- L-Serine + CDP-1,2-ditetradecanoylglycerol -> CMP + 2 H+ + phosphatidylserine ditetradecanoyl in the cytosol_0. Phosphatidylserine syntase (n-C14:0) (EC 2.7.8.8), encoded by fig|1735683.4.peg.1197.
- 2 H+ + phosphatidylserine ditetradecanoyl <-> CO2 + phosphatidylethanolamine ditetradecanoyl in the cytosol_0. Phosphatidylserine decarboxylase (n-C14:0) (EC 4.1.1.65), encoded by fig|1735683.4.peg.1196.
- Glycerol-3-phosphate + CDP-1,2-ditetradecanoylglycerol <-> CMP + Phosphatidylglycerophosphate ditetradecanoyl in the cytosol_0. Phosphatidylglycerol synthase (n-C14:0) (EC 2.7.8.5), encoded by fig|1735683.4.peg.1001.
- ATP + 1,2-Diacyl-sn-glycerol ditetradecanoyl <-> ADP + 1,2-ditetradecanoyl-sn-glycerol 3-phosphate in the cytosol_0. diacylglycerol kinase (n-C14:0) (EC 2.7.1.107), encoded by fig|1735683.4.peg.1682.
- H+ + Myristoyl-CoA + 1-tetradecanoyl-sn-glycerol 3-phosphate -> CoA + 1,2-ditetradecanoyl-sn-glycerol 3-phosphate in the cytosol_0. myristoyl-1-acylglycerol-3-phosphate O-acyltransferase (EC 2.3.1.51), encoded by fig|1735683.4.peg.709 or fig|1735683.4.peg.2954 or fig|1735683.4.peg.479 or fig|1735683.4.peg.1000 or fig|1735683.4.peg.2239.
- Citrate <-> Isocitrate in the cytosol_0. citrate hydroxymutase (EC 4.2.1.3), encoded by fig|1735683.4.peg.2100 and unknown genes.
- -> DNA replication in the cytosol_0. DNA replication, encoded by fig|1735683.4.peg.2678 and fig|1735683.4.peg.289 and fig|1735683.4.peg.401 and fig|1735683.4.peg.1971 and fig|1735683.4.peg.1627 and fig|1735683.4.peg.774 and unknown gene and fig|1735683.4.peg.1714 and fig|1735683.4.peg.1347 and (fig|1735683.4.peg.1323 or fig|1735683.4.peg.2403) and fig|1735683.4.peg.2313 and fig|1735683.4.peg.400 and fig|1735683.4.peg.2917 and fig|1735683.4.peg.1836 and unknown gene and (fig|1735683.4.peg.2767 or fig|1735683.4.peg.1736) and fig|1735683.4.peg.1079 and unknown gene and (fig|1735683.4.peg.1174 or fig|1735683.4.peg.918) and fig|1735683.4.peg.690 and unknown genes and fig|1735683.4.peg.2119.
- H2O + gly-asp-L <-> Glycine + L-Aspartate in the cytosol_0. aminopeptidase (EC 3.4.13.18), encoded by fig|1735683.4.peg.2548 or fig|1735683.4.peg.1314 or fig|1735683.4.peg.983 or fig|1735683.4.peg.804 or fig|1735683.4.peg.1439 or fig|1735683.4.peg.804.
- H2O + Gly-Phe <-> Glycine + L-Phenylalanine in the cytosol_0. Gly-Phe aminopeptidase (EC 3.4.11.2), encoded by fig|1735683.4.peg.2548 or fig|1735683.4.peg.1314 or fig|1735683.4.peg.983 or fig|1735683.4.peg.804 or fig|1735683.4.peg.1439 or fig|1735683.4.peg.804.
- H2O + L-alanylglycine <-> Glycine + L-Alanine in the cytosol_0. aminopeptidase (EC 3.4.13.18), encoded by fig|1735683.4.peg.2548 or fig|1735683.4.peg.1314 or fig|1735683.4.peg.983 or fig|1735683.4.peg.804 or fig|1735683.4.peg.1439 or fig|1735683.4.peg.804.
- H2O + Gly-Tyr <-> Glycine + L-Tyrosine in the cytosol_0. Gly-Try aminopeptidase (EC 3.4.11.2), encoded by fig|1735683.4.peg.2548 or fig|1735683.4.peg.1314 or fig|1735683.4.peg.983 or fig|1735683.4.peg.804 or fig|1735683.4.peg.1439 or fig|1735683.4.peg.804.
- H2O + Gly-Gln <-> Glycine + L-Glutamine in the cytosol_0. aminopeptidase (EC 3.4.13.18), encoded by fig|1735683.4.peg.2548 or fig|1735683.4.peg.1314 or fig|1735683.4.peg.983 or fig|1735683.4.peg.804 or fig|1735683.4.peg.1439 or fig|1735683.4.peg.804.
- H2O + Gly-Cys <-> Glycine + L-Cysteine in the cytosol_0. Gly-Cys aminopeptidase (EC 3.4.11.2), encoded by fig|1735683.4.peg.2548 or fig|1735683.4.peg.1314 or fig|1735683.4.peg.983 or fig|1735683.4.peg.804 or fig|1735683.4.peg.1439 or fig|1735683.4.peg.804.
- H2O + gly-glu-L <-> L-Glutamate + Glycine in the cytosol_0. methionyl aminopeptidase, encoded by fig|1735683.4.peg.2548 or fig|1735683.4.peg.1314 or fig|1735683.4.peg.983 or fig|1735683.4.peg.804 or fig|1735683.4.peg.1439 or fig|1735683.4.peg.804.
- ATP + L-Glutamate + 10-Formyltetrahydrofolate -> ADP + Phosphate + H+ + 10-Formyl-THF-L-glutamate in the cytosol_0. 10-Formyltetrahydrofolate:L-glutamate ligase (ADP-forming) (EC 6.3.2.12, 6.3.2.17), encoded by fig|1735683.4.peg.1702 and fig|1735683.4.peg.1702.
- H2O + ala-L-glu-L <-> L-Glutamate + L-Alanine in the cytosol_0. methionyl aminopeptidase, encoded by fig|1735683.4.peg.2548 or fig|1735683.4.peg.1314 or fig|1735683.4.peg.983 or fig|1735683.4.peg.804 or fig|1735683.4.peg.1439 or fig|1735683.4.peg.804.
- 2-Oxoglutarate + 4-Hydroxy-L-glutamate <-> L-Glutamate + 4-Hydroxy-2-oxoglutarate in the cytosol_0. 4-Hydroxy-L-glutamate:2-oxoglutarate aminotransferase (EC 2.6.1.23), encoded by fig|1735683.4.peg.2150 or fig|1735683.4.peg.1394 or fig|1735683.4.peg.1846 or fig|1735683.4.peg.238.
- L-Glutamate + H+ + L-3-Cyanoalanine -> H2O + CO2 + gamma-Glutamyl-3-aminopropiononitrile in the cytosol_0. gamma glutamyltranspeptidase family protein (EC 2.3.2.2), encoded by fig|1735683.4.peg.469.
- ATP + L-Glutamate + H+ <-> ADP + L-Glutamyl 1-phosphate in the cytosol_0. ATP:L-glutamate 1-phosphotransferase (EC 2.7.2.13), encoded by fig|1735683.4.peg.1473.
- H2O + ala-L-Thr-L <-> L-Alanine + L-Threonine in the cytosol_0. methionyl aminopeptidase, encoded by fig|1735683.4.peg.2548 or fig|1735683.4.peg.1314 or fig|1735683.4.peg.983 or fig|1735683.4.peg.804 or fig|1735683.4.peg.1439 or fig|1735683.4.peg.804.
- H2O + Ala-Gln <-> L-Alanine + L-Glutamine in the cytosol_0. aminopeptidase (EC 3.4.13.18), encoded by fig|1735683.4.peg.2548 or fig|1735683.4.peg.1314 or fig|1735683.4.peg.983 or fig|1735683.4.peg.804 or fig|1735683.4.peg.1439 or fig|1735683.4.peg.804.
- H2O + ala-L-asp-L <-> L-Alanine + L-Aspartate in the cytosol_0. aminopeptidase (EC 3.4.13.18), encoded by fig|1735683.4.peg.2548 or fig|1735683.4.peg.1314 or fig|1735683.4.peg.983 or fig|1735683.4.peg.804 or fig|1735683.4.peg.1439 or fig|1735683.4.peg.804.
- H2O + Ala-His <-> L-Alanine + L-Histidine in the cytosol_0. aminopeptidase (EC 3.4.13.18), encoded by fig|1735683.4.peg.2548 or fig|1735683.4.peg.1314 or fig|1735683.4.peg.983 or fig|1735683.4.peg.804 or fig|1735683.4.peg.1439 or fig|1735683.4.peg.804.
- H2O + H+ + met-L-ala-L <-> L-Alanine + L-Methionine in the cytosol_0. methionyl aminopeptidase, encoded by fig|1735683.4.peg.2548 or fig|1735683.4.peg.1314 or fig|1735683.4.peg.983 or fig|1735683.4.peg.804 or fig|1735683.4.peg.1439 or fig|1735683.4.peg.804.
- H2O + Gly-Met <-> Glycine + L-Methionine in the cytosol_0. aminopeptidase (EC 3.4.13.18), encoded by fig|1735683.4.peg.2548 or fig|1735683.4.peg.1314 or fig|1735683.4.peg.983 or fig|1735683.4.peg.804 or fig|1735683.4.peg.1439 or fig|1735683.4.peg.804.
- H2O + Gly-Leu <-> Glycine + L-Leucine in the cytosol_0. Gly-Leu aminopeptidase (EC 3.4.11.2), encoded by fig|1735683.4.peg.2548 or fig|1735683.4.peg.1314 or fig|1735683.4.peg.983 or fig|1735683.4.peg.804 or fig|1735683.4.peg.1439 or fig|1735683.4.peg.804.
- H2O + Glycodeoxycholate <-> Glycine + Deoxycholate in the cytosol_0. Glycodeoxycholate amidohydrolase (EC 3.5.1.24), encoded by fig|1735683.4.peg.1092 or fig|1735683.4.peg.1823.
- H2O + gly-asn-L <-> Glycine + L-Asparagine in the cytosol_0. methionyl aminopeptidase, encoded by fig|1735683.4.peg.2548 or fig|1735683.4.peg.1314 or fig|1735683.4.peg.983 or fig|1735683.4.peg.804 or fig|1735683.4.peg.1439 or fig|1735683.4.peg.804.
- H2O + Taurodeoxycholate <-> Taurine + Deoxycholate in the cytosol_0. Taurodeoxycholate amidohydrolase (EC 3.5.1.24), encoded by fig|1735683.4.peg.1823 or fig|1735683.4.peg.1092.
- O2 + Taurine + FMNH2 -> H2O + FMN + H+ + Sulfite + Aminoacetaldehyde in the cytosol_0. FMN-dependent monooxygenase (taurine) (EC 1.14.14.5), encoded by fig|1735683.4.peg.897.
- H2O + NAD + Aminoacetaldehyde -> NADH + Glycine + 2 H+ in the cytosol_0. aldehyde dehydrogenase (aminoacetaldehyde, NAD), encoded by fig|1735683.4.peg.1391 or fig|1735683.4.peg.1559.
- H2O + H+ + N(alpha)-Benzyloxycarbonyl-L-leucine <-> CO2 + L-Leucine + Phenylcarbinol in the cytosol_0. N(alpha)-Benzyloxycarbonyl-L-leucine urethanehydrolase (EC 3.5.1.64), encoded by fig|1735683.4.peg.305.
- Acetyl-CoA + L-Histidine <-> CoA + H+ + N-Acetyl-L-histidine in the cytosol_0. Acetyl-CoA:L-histidine N-acetyltransferase (EC 2.3.1.33), encoded by fig|1735683.4.peg.769.
- H2O + 2 NAD + L-Histidinol <-> 2 NADH + 3 H+ + L-Histidine in the cytosol_0. L-Histidinol:NAD+ oxidoreductase (EC 1.1.1.23), encoded by fig|1735683.4.peg.96.
- ATP + L-Tyrosine + L-Cysteine + 1-deoxy-D-xylulose5-phosphate -> H2O + CO2 + PPi + AMP + L-Alanine + 2 H+ + 4-Methyl-5--2-phosphoethyl-thiazole + 4-Hydroxy-benzylalcohol in the cytosol_0. thiazole phosphate synthesis, encoded by unknown gene and (fig|1735683.4.peg.1074 or fig|1735683.4.peg.1075) and unknown genes and fig|1735683.4.peg.1551 and unknown gene.
- O2 + L-Phenylalanine + Tetrahydrobiopterin -> L-Tyrosine + 4a-Hydroxytetrahydrobiopterin in the cytosol_0. L phenylalanine tetrahydrobiopterin oxygen oxidoreductase4 hydroxylating (EC 1.14.16.1), encoded by fig|1735683.4.peg.2618.
- 4a-Hydroxytetrahydrobiopterin <-> H2O + Dihydrobiopterin in the cytosol_0. 4a-hydroxytetrahydrobiopterin hydro-lyase (EC 4.2.1.96), encoded by fig|1735683.4.peg.1903.
- ATP + Guanidinoethyl methyl phosphate <-> ADP + H+ + N'-Phosphoguanidinoethyl methyl phosphate in the cytosol_0. ATP:guanidinoethyyl-methyl-phosphate phosphotransferase (EC 2.7.3.7), encoded by fig|1735683.4.peg.1324.
- H2O + ATP + GTP + Sulfate <-> Phosphate + PPi + GDP + H+ + APS in the cytosol_0. Sulfate adenyltransferase, encoded by fig|1735683.4.peg.1657 and fig|1735683.4.peg.1658.
- APS + trdrd -> AMP + H+ + Sulfite + trdox in the cytosol_0. AMP sulfite thioredoxin disulfide oxidoreductaseadenosine 5 phosphosulfate forming (EC 1.8.4.10), encoded by fig|1735683.4.peg.673 and fig|1735683.4.peg.673.
- H2O + trdox + Peptide-L-methionine <-> trdrd + Peptide-L-methionine (R)-S-oxide in the cytosol_0. peptide-methionine:thioredoxin-disulfide S-oxidoreductase (EC 1.8.4.12), encoded by fig|1735683.4.peg.2944 or fig|1735683.4.peg.2710.
- H2S2O3 + O-Acetyl-L-serine + trdrd -> Acetate + H+ + Sulfite + L-Cysteine + trdox in the cytosol_0. O3 acetyl L serine thiosulfate 2 amino 2 carboxyethyltransferase reducing L cysteine forming (EC 2.5.1.47, 2.5.1.49), encoded by fig|1735683.4.peg.1639 or fig|1735683.4.peg.176.
- Citrate <-> Acetate + Oxaloacetate in the cytosol_0. citrate oxaloacetate lyase forming acetate from the pro S carboxymethyl group of citrate (EC 4.1.3.6), encoded by fig|1735683.4.peg.2654.
- 1.8225 NADPH + 0.8977 D-Erythrose4-phosphate + 0.5191 Phosphoenolpyruvate + 3.547 NAD + 41.257 H2O + 3.7478 Acetyl-CoA + 41.257 ATP + 2.8328 Pyruvate + 1.496 3-Phosphoglycerate + 1.7867 Oxaloacetate + 0.0709 D-fructose-6-phosphate + 0.8977 ribose-5-phosphate + 0.129 Glyceraldehyde3-phosphate + 1.0789 2-Oxoglutarate + 0.205 D-glucose-6-phosphate -> 3.547 NADH + 1.8225 NADP + 41.257 ADP + 3.7478 CoA + 41.257 Phosphate + 46.6265 H+ + Biomass in the cytosol_0. coreBiomass, no gene assigned.
- Succinylbenzoyl-CoA -> CoA + 1-4-Dihydroxy-2-naphthoate in the cytosol_0. O-Succinylbenzoyl-CoA 1,4-dihydroxy-2-naphthoate-lyase (EC 4.1.3.36), encoded by fig|1735683.4.peg.869.
- ATP + H+ + ribose-5-phosphate <-> ADP + Ribose 1,5-bisphosphate in the cytosol_0. ATP:D-ribose-5-phosphate 1-phosphotransferase (EC 2.7.1.18), encoded by fig|1735683.4.peg.275.
- FADH2 + Ubiquinone-8 -> FAD + H+ + Ubiquinol-8 in the cytosol_0. succinate dehyrdogenase, encoded by (fig|1735683.4.peg.2611 and fig|1735683.4.peg.2606) or fig|1735683.4.peg.2613 or fig|1735683.4.peg.2612.
- CMP-N-acetylneuraminate + GT1a <-> CMP + H+ + GQ1 in the cytosol_0. rxn03463 (EC 2.4.99.8), encoded by fig|1735683.4.peg.2572.
- Neu5Ac + GT1b <-> H2O + GQ1 in the cytosol_0. Acylneuraminyl hydrolase (EC 3.2.1.18), encoded by fig|1735683.4.peg.664 or fig|1735683.4.peg.2642 or fig|1735683.4.peg.1375 or fig|1735683.4.peg.528 or fig|1735683.4.peg.2018.
- H2O + LACT <-> D-Glucose + Galactose in the cytosol_0. Lactose galactohydrolase (EC 3.2.1.108, 3.2.1.23), encoded by (fig|1735683.4.peg.2715 or fig|1735683.4.peg.727 or fig|1735683.4.peg.859 or fig|1735683.4.peg.547 or fig|1735683.4.peg.569 or fig|1735683.4.peg.1784 or fig|1735683.4.peg.2520) or (fig|1735683.4.peg.569 or fig|1735683.4.peg.547 or fig|1735683.4.peg.1784 or fig|1735683.4.peg.2520 or fig|1735683.4.peg.2715 or fig|1735683.4.peg.859 or fig|1735683.4.peg.727).
- D-Glucose <-> D-Fructose in the cytosol_0. D glucose aldose ketose isomerase (EC 5.3.1.5), encoded by fig|1735683.4.peg.35 or fig|1735683.4.peg.420.
- ATP + D-Fructose <-> ADP + H+ + D-fructose-6-phosphate in the cytosol_0. ATP:D-fructose 6-phosphotransferase (EC 2.7.1.1, 2.7.1.4), encoded by fig|1735683.4.peg.495 or fig|1735683.4.peg.797 or fig|1735683.4.peg.1027.
- D-mannose-6-phosphate <-> D-fructose-6-phosphate in the cytosol_0. D mannose 6 phosphate aldose ketose isomerase (EC 5.3.1.8), encoded by fig|1735683.4.peg.686.
- D-glucose-6-phosphate <-> D-fructose-6-phosphate in the cytosol_0. D glucose 6 phosphate aldose ketose isomerase (EC 5.3.1.9), encoded by fig|1735683.4.peg.35 or fig|1735683.4.peg.420.
- H2O + alpha-Methyl-D-glucoside <-> D-Glucose + Methanol in the cytosol_0. beta-glucosidase (methyl-alpha-D-glucoside) (EC 3.2.1.21), encoded by fig|1735683.4.peg.664 or fig|1735683.4.peg.2642 or fig|1735683.4.peg.1375 or fig|1735683.4.peg.528 or fig|1735683.4.peg.2018.
- H2O + beta-Methylglucoside <-> D-Glucose + Methanol in the cytosol_0. beta-glucosidase (EC 3.2.1.21), encoded by fig|1735683.4.peg.2018 or fig|1735683.4.peg.528 or fig|1735683.4.peg.1375 or fig|1735683.4.peg.2642 or fig|1735683.4.peg.664.
- H2O + Cyanoglycoside <-> D-Glucose + Cyanohydrin in the cytosol_0. Cyanoglycoside glucohydrolase (EC 3.2.1.21), encoded by fig|1735683.4.peg.200 or fig|1735683.4.peg.2643.
- H2O2 + Methanol <-> 2 H2O + Formaldehyde in the cytosol_0. methanol hydrogen peroxide oxidoreductase (EC 1.11.1.21, 1.11.1.6, 1.11.1.7), encoded by (fig|1735683.4.peg.2024 or fig|1735683.4.peg.1139 or fig|1735683.4.peg.232) or fig|1735683.4.peg.1139.
- NAD + Formaldehyde + Mycothiol <-> NADH + H+ + S-Formylmycothiol in the cytosol_0. formaldehyde:NAD+ oxidoreductase (mycothiol-formylating) (EC 1.2.1.-, 1.2.1.66), encoded by fig|1735683.4.peg.1777.
- 2-Dehydropantoate <-> Formaldehyde + 3-Methyl-2-oxobutanoate in the cytosol_0. 2 dehydropantoate formaldehyde lyase 3 methyl 2 oxobutanoate forming (EC 2.1.2.11, 4.1.2.12), encoded by fig|1735683.4.peg.2054.
- H2O + GA1 <-> Galactose + GA2 in the cytosol_0. Gal beta1 3GalNAc beta1 4Gal beta1 4Glc beta1 1Cer galactohydrolase (EC 3.2.1.23), encoded by fig|1735683.4.peg.859 or fig|1735683.4.peg.727 or fig|1735683.4.peg.2715 or fig|1735683.4.peg.2520 or fig|1735683.4.peg.1784 or fig|1735683.4.peg.569 or fig|1735683.4.peg.547.
- H2O + GM2 <-> Neu5Ac + GA2 in the cytosol_0. rxn06752 (EC 3.2.1.18), encoded by fig|1735683.4.peg.1375 or fig|1735683.4.peg.528 or fig|1735683.4.peg.2018 or fig|1735683.4.peg.664 or fig|1735683.4.peg.2642.
- Neu5Ac + LacCer <-> H2O + GM3 in the cytosol_0. rxn06394 (EC 3.2.1.18), encoded by fig|1735683.4.peg.2018 or fig|1735683.4.peg.528 or fig|1735683.4.peg.1375 or fig|1735683.4.peg.2642 or fig|1735683.4.peg.664.
- H2O + GT1b <-> Neu5Ac + GD1b in the cytosol_0. rxn03467 (EC 3.2.1.18), encoded by fig|1735683.4.peg.2642 or fig|1735683.4.peg.664 or fig|1735683.4.peg.2018 or fig|1735683.4.peg.528 or fig|1735683.4.peg.1375.
- Neu5Ac + GM1 <-> H2O + GD1a in the cytosol_0. rxn06760 (EC 3.2.1.18), encoded by fig|1735683.4.peg.1375 or fig|1735683.4.peg.2018 or fig|1735683.4.peg.528 or fig|1735683.4.peg.2642 or fig|1735683.4.peg.664.
- CMP-N-acetylneuraminate + GD1a <-> CMP + H+ + GT1b in the cytosol_0. rxn03185 (EC 2.4.99.8), encoded by fig|1735683.4.peg.2572.
- CMP-N-acetylneuraminate + GM1 <-> CMP + H+ + GD1b in the cytosol_0. rxn06759 (EC 2.4.99.8), encoded by fig|1735683.4.peg.2572.
- ATP + Nucleoside phosphate <-> ADP + NDP in the cytosol_0. ATP:nucleoside-phosphate phosphotransferase (EC 2.7.4.4), encoded by fig|1735683.4.peg.642.
- ATP + 1,2-Diacyl-sn-glycerol ditetradec-7-enoyl <-> ADP + 1,2-ditetradec-7-enoyl-sn-glycerol 3-phosphate in the cytosol_0. diacylglycerol kinase (n-C14:1) (EC 2.7.1.107), encoded by fig|1735683.4.peg.1682.
- CTP + 1,2-ditetradec-7-enoyl-sn-glycerol 3-phosphate <-> PPi + H+ + CDP-1,2-ditetradec-7-enoylglycerol in the cytosol_0. CDP-diacylglycerol synthetase (n-C14:1) (EC 2.7.7.41), encoded by fig|1735683.4.peg.1204.
- Glycerol-3-phosphate + CDP-1,2-ditetradec-7-enoylglycerol <-> CMP + Phosphatidylglycerophosphate ditetradec-7-enoyl in the cytosol_0. Phosphatidylglycerol synthase (n-C14:1) (EC 2.7.8.5), encoded by fig|1735683.4.peg.1001.
- L-Serine + CDP-1,2-ditetradec-7-enoylglycerol -> CMP + 2 H+ + phosphatidylserine ditetradec-7-enoyl in the cytosol_0. Phosphatidylserine syntase (n-C14:1) (EC 2.7.8.8), encoded by fig|1735683.4.peg.1197.
- 2 H+ + phosphatidylserine ditetradec-7-enoyl <-> CO2 + phosphatidylethanolamine ditetradec-7-enoyl in the cytosol_0. Phosphatidylserine decarboxylase (n-C14:1) (EC 4.1.1.65), encoded by fig|1735683.4.peg.1196.
- H2O + NAD + alpha-Amino acid <-> NADH + NH3 + 2-Oxo acid in the cytosol_0. alpha amino acid NAD oxidoreductase deaminating (EC 1.4.1.1, 1.4.1.10, 1.4.1.12), encoded by fig|1735683.4.peg.2270.
- H2O + NAD + L-Amino acid <-> NADH + NH3 + 2-Oxo acid in the cytosol_0. L-amino-aicd:NAD+ oxidoreductase (deaminating) (EC 1.4.1.5), encoded by fig|1735683.4.peg.2270.
- H2O + NADP + alpha-Amino acid <-> NADPH + NH3 + 2-Oxo acid in the cytosol_0. alpha amino acid NADP oxidoreductase deaminating (EC 1.4.1.1, 1.4.1.10, 1.4.1.12), encoded by fig|1735683.4.peg.2270.
- H2O + Glycerophosphoglycerol -> H+ + Glycerol-3-phosphate + Glycerol in the cytosol_0. Glycerophosphodiester phosphodiesterase (Glycerophosphoglycerol) (EC 3.1.4.46), encoded by fig|1735683.4.peg.2624 or fig|1735683.4.peg.756.
- H+ + Glycerol-3-phosphate + Octadecanoyl-ACP -> ACP + 1-octadecanoyl-sn-glycerol 3-phosphate in the cytosol_0. glycerol-3-phosphate acyltransferase (C18:0) (EC 2.3.1.15), encoded by fig|1735683.4.peg.772 and fig|1735683.4.peg.2140.
- 2 H+ + Octadecanoyl-ACP + 1-octadecanoyl-sn-glycerol 3-phosphate -> ACP + 1,2-dioctadecanoyl-sn-glycerol 3-phosphate in the cytosol_0. 1-octadecanoyl-sn-glycerol 3-phosphate O-acyltransferase (n-C18:0) (EC 2.3.1.51), encoded by fig|1735683.4.peg.709 or fig|1735683.4.peg.2954 or fig|1735683.4.peg.479 or fig|1735683.4.peg.2239 or fig|1735683.4.peg.1000.
- Glycerol-3-phosphate + CDP-1,2-dihexadecanoylglycerol <-> CMP + Phosphatidylglycerophosphate dihexadecanoyl in the cytosol_0. Phosphatidylglycerol synthase (n-C16:0) (EC 2.7.8.5), encoded by fig|1735683.4.peg.1001.
- Glycerol-3-phosphate + CDP-1,2-dioctadec-11-enoylglycerol <-> CMP + Phosphatidylglycerophosphate dioctadec-11-enoyl in the cytosol_0. Phosphatidylglycerol synthase (n-C18:1) (EC 2.7.8.5), encoded by fig|1735683.4.peg.1001.
- Glycerol-3-phosphate + Menaquinone 8 -> Glycerone-phosphate + Menaquinol 8 in the cytosol_0. glycerol-3-phosphate dehydrogenase (menaquinone-8) (EC 1.1.99.5), encoded by fig|1735683.4.peg.1585.
- H2O + Glycerone-phosphate -> Phosphate + Glycerone in the cytosol_0. Glycerone phosphate phosphohydrolase (alkaline optimum) (EC 3.1.3.1, 3.1.3.2), encoded by fig|1735683.4.peg.907 or fig|1735683.4.peg.975 or fig|1735683.4.peg.132.
- Fumarate + Menaquinol 8 <-> Succinate + Menaquinone 8 in the cytosol_0. fumarate reductase (EC 1.3.99.1), encoded by fig|1735683.4.peg.2611 or (fig|1735683.4.peg.2613 and unknown genes and fig|1735683.4.peg.2612 and unknown gene) or (fig|1735683.4.peg.2611 and fig|1735683.4.peg.2606).
- Fumarate + 2-Demethylmenaquinol 8 <-> Succinate + 2-Demethylmenaquinone 8 in the cytosol_0. fumarate reductase (EC 1.3.99.1), encoded by fig|1735683.4.peg.2611 or (fig|1735683.4.peg.2612 and unknown genes and fig|1735683.4.peg.2613) or (fig|1735683.4.peg.2611 and fig|1735683.4.peg.2606).
- NADH + H+ + 2-Demethylmenaquinone 8 -> NAD + 2-Demethylmenaquinol 8 in the cytosol_0. quinone reductase (EC 1.6.5.2, 1.6.5.3), encoded by fig|1735683.4.peg.1369.
- S-Adenosyl-L-methionine + 2-Demethylmenaquinone 8 -> S-Adenosyl-homocysteine + H+ + Menaquinone 8 in the cytosol_0. S-adenosylmethione:2-demethylmenaquinone methyltransferase, encoded by fig|1735683.4.peg.2401.